One subsystem of 2702.153 (emmamglass/bacterialvaginosis_interactions), a genome-scale metabolic model of Gardnerella vaginalis: 3 reactions and 5 genes.
The model file names no subsystems; reactions are grouped by the subsystem or pathway that their identifiers have in BiGG, VMH, KEGG or MetaCyc, so a group may be only a fragment of its pathway.
Identifiers like ndk:I601_2734 are KEGG genes, often of other species, which seem to stand in for this genome's matching genes.

1. UDP-N-acetylmuramate:L-alanine ligase (ADP-forming), EC 6.3.2.8
   UDP-MurNAc + ATP + L-Alanine => ADP + Phosphate + H+ + UDP-N-acetylmuramoyl-L-alanine  (cytosol)
   Genes: ndk:I601_2734 or gvg:HMPREF0421_20475

2. UDP-N-acetylmuramoyl-L-alanine:D-glutamate ligase(ADP-forming), EC 6.3.2.9
   UDP-N-acetylmuramoyl-L-alanine + D-Glutamate + ATP => UDP-N-acetylmuramoyl-L-alanyl-D-glutamate + ADP + Phosphate + H+  (cytosol)
   Genes: phw:G7075_04920 or gva:HMPREF0424_1103

3. Glutamate Racemase, EC 5.1.1.3
   L-Glutamate <=> D-Glutamate  (cytosol)
   Genes: gva:HMPREF0424_0440

Subsystem: D-Glutamine and D-glutamate metabolism